BiGGr 562_61462: Citric Acid Cycle
Organism: Escherichia coli (genome 562.61462)
13 reactions and 22 genes.
The model file names no subsystems; reactions are grouped by the subsystem or pathway that their identifiers have in BiGG, VMH, KEGG or MetaCyc, so a group may be only a fragment of its pathway.

1. fumarate reductase, EC 1.3.99.1
   2-demethylmenaquinol-8 + fumarate(2-) -> 2-demethylmenaquinone-8 + succinate(2-)  (cytosol)
   Genes: NKLFFJBJ_04739 and NKLFFJBJ_04738 and NKLFFJBJ_04740 and NKLFFJBJ_04741

2. succinyl-CoA synthetase (ADP-forming), EC 6.2.1.5
   ATP(4-) + coenzyme A(4-) + succinate(2-) <-> ADP(3-) + hydrogenphosphate + succinyl-CoA(5-)  (cytosol)
   Genes: NKLFFJBJ_00891 and NKLFFJBJ_00890

3. fumarase, EC 4.2.1.2
   fumarate(2-) + water <-> (S)-malate(2-)  (cytosol)
   Genes: NKLFFJBJ_01942 or NKLFFJBJ_04703 or NKLFFJBJ_01941

4. Malate dehydrogenase (menaquinone 8 as acceptor)
   (S)-malate(2-) + menaquinone-8 -> menaquinol-8 + oxaloacetate(2-)  (cytosol)
   Genes: NKLFFJBJ_02594

5. fumarate reductase
   fumarate(2-) + menaquinol-8 -> menaquinone-8 + succinate(2-)  (cytosol)
   Genes: NKLFFJBJ_04739 and NKLFFJBJ_04738 and NKLFFJBJ_04740 and NKLFFJBJ_04741

6. citrate synthase, EC 2.3.3.1, 2.3.3.16, 2.3.3.3
   acetyl-CoA(4-) + water + oxaloacetate(2-) -> citrate(3-) + coenzyme A(4-) + hydron  (cytosol)
   Genes: NKLFFJBJ_00881

7. Citrate lyase, EC 4.1.3.6
   citrate(3-) -> acetate + oxaloacetate(2-)  (cytosol)
   Genes: NKLFFJBJ_00782 and NKLFFJBJ_00786 and NKLFFJBJ_00785 and NKLFFJBJ_00783

8. ATP-Citrate lyase, EC 2.3.3.8, 4.1.3.6
   ATP(4-) + citrate(3-) + coenzyme A(4-) -> acetyl-CoA(4-) + ADP(3-) + oxaloacetate(2-) + hydrogenphosphate  (cytosol)
   Genes: NKLFFJBJ_00784

9. 2-Oxogluterate dehydrogenase, EC 1.2.1.52, 1.2.4.2, 1.8.1.4
   2-oxoglutarate(2-) + coenzyme A(4-) + NAD(1-) -> carbon dioxide + NADH(2-) + succinyl-CoA(5-)  (cytosol)
   Genes: NKLFFJBJ_00889 and NKLFFJBJ_00279 and NKLFFJBJ_00888

10. Malate dehydrogenase (ubiquinone 8 as acceptor)
   (S)-malate(2-) + ubiquinone-8 -> oxaloacetate(2-) + ubiquinol-8  (cytosol)
   Genes: NKLFFJBJ_02594

11. malate oxidase, EC 1.1.5.4
   (S)-malate(2-) + dioxygen -> hydrogen peroxide + oxaloacetate(2-)  (cytosol)

12. aconitase (half-reaction B, Isocitrate hydro-lyase), EC 4.2.1.3
   cis-aconitate(3-) + water <-> isocitrate(3-)  (cytosol)
   Genes: NKLFFJBJ_00281 or NKLFFJBJ_01623

13. isocitrate dehydrogenase (NADP), EC 1.1.1.42
   isocitrate(3-) + NADP(3-) <-> 2-oxoglutarate(2-) + carbon dioxide + NADPH(4-)  (cytosol)
   Genes: NKLFFJBJ_01423